AGORA2 Bacillus cereus HuA2 4: Ubiquinone and other terpenoid-quinone biosynthesis
Organism: Bacillus cereus HuA2 4
26 reactions and 17 genes.

- chorismate → 4-hydroxybenzoate + Pyruvate in the cytosol. Chorismate pyruvate lyase (EC 4.1.3.40), no gene assigned.
- 4-hydroxybenzoate + all-trans-Octaprenyl diphosphate → 3-Octaprenyl-4-hydroxybenzoate + Diphosphate in the cytosol. Hydroxybenzoate octaprenyltransferase (EC 2.5.1.39), no gene assigned.
- 3-Octaprenyl-4-hydroxybenzoate + proton → 2-Octaprenylphenol + Carbon dioxide in the cytosol. Octaprenyl-hydroxybenzoate decarboxylase (EC 4.1.1.-), no gene assigned.
- 2-Octaprenylphenol + 2 ATP + 3 Water + Nicotinamide adenine dinucleotide → 2-Octaprenyl-6-hydroxyphenol + 2 ADP + 3 proton + Nicotinamide adenine dinucleotide - reduced + 2 hydrogenphosphate in the cytosol. 2-Octaprenylphenol hydroxylase (anaerobic), no gene assigned.
- 2-Octaprenyl-6-hydroxyphenol + S-Adenosyl-L-methionine → 2-Octaprenyl-6-methoxyphenol + S-Adenosyl-L-homocysteine + proton in the cytosol. 2-octaprenyl-6-hydroxyphenol methylase (EC 2.1.1.222, 2.1.1.64), encoded by WP_002140846.1 or IG7_RS05330.
- 2-Octaprenyl-6-methoxyphenol + 2 ATP + 3 Water + Nicotinamide adenine dinucleotide → 2-Octaprenyl-6-methoxy-1,4-benzoquinol + 2 ADP + 3 proton + Nicotinamide adenine dinucleotide - reduced + 2 hydrogenphosphate in the cytosol. 2-octaprenyl-6-methoxyphenol hydroxylase (anaerobic) (EC 1.14.13.-), no gene assigned.
- 2-Octaprenyl-6-methoxy-1,4-benzoquinol + S-Adenosyl-L-methionine → 2-Octaprenyl-3-methyl-6-methoxy- 1,4-benzoquinol + S-Adenosyl-L-homocysteine + proton in the cytosol. 2-Octaprenyl-6-methoxy-benzoquinol methylase (EC 2.1.1.201), no gene assigned.
- 2-Octaprenyl-3-methyl-6-methoxy- 1,4-benzoquinol + 2 ATP + 3 Water + Nicotinamide adenine dinucleotide → 2-Octaprenyl-3-methyl-5-hydroxy-6-methoxy-1,4-benzoquinol + 2 ADP + 3 proton + Nicotinamide adenine dinucleotide - reduced + 2 hydrogenphosphate in the cytosol. 2-Octaprenyl-3-methyl-6-methoxy-1,4-benzoquinol hydroxylase (anaerobic) (EC 1.14.13.-), no gene assigned.
- 2-Octaprenyl-3-methyl-5-hydroxy-6-methoxy-1,4-benzoquinol + S-Adenosyl-L-methionine → S-Adenosyl-L-homocysteine + proton + Ubiquinol-8 in the cytosol. 3-Dimethylubiquinonol 3-methyltransferase (EC 2.1.1.64), no gene assigned.
- S-Adenosyl-L-homocysteine + Menaquinol 7 + Nicotinamide adenine dinucleotide phosphate → 2-Demethylmenaquinone 7 + S-Adenosyl-L-methionine + Nicotinamide adenine dinucleotide phosphate - reduced in the cytosol. S-adenosylmethione,2-demthylmenaquinone methyltransferase (menaquinone 7), no gene assigned.
- 2-Demethylmenaquinone 7 + Carbon dioxide + Nicotinamide adenine dinucleotide - reduced + Diphosphate → 1,4-Dihydroxy-2-naphthoate + all-trans-Heptaprenyl diphosphate + Nicotinamide adenine dinucleotide in the cytosol. 1,4-dihydroxy-2-naphthoate polyprenyltransferase (EC 2.5.1.74), no gene assigned.
- 1,4-Dihydroxy-2-naphthoate + Phytyl diphosphate ⇌ Carbon dioxide + Demethylphylloquinone + proton + Diphosphate in the cytosol. 1,4-dihydroxy-2-naphthoate octaprenyltransferase (EC 2.5.1.74), encoded by WP_002015811.1.
- S-Adenosyl-L-methionine + Demethylphylloquinone ⇌ S-Adenosyl-L-homocysteine + proton + phylloquinone in the cytosol. 2-heptaprenyl-1,4-naphthoquinone methyltransferase (EC 2.1.1.163) (EC 2.1.1.-), encoded by (IG7_RS15380 or IG7_RS02465) or (WP_002140846.1 or IG7_RS05330).
- 1,4-Dihydroxy-2-naphthoate + all-trans-Octaprenyl diphosphate → 2-Demethylmenaquinone 8 + Carbon dioxide + proton + Diphosphate in the cytosol. 1,4-dihydroxy-2-naphthoate octaprenyltransferase, encoded by 1053203.3.4731.peg.
- 2-Demethylmenaquinone 8 + S-Adenosyl-L-methionine → S-Adenosyl-L-homocysteine + proton + Menaquinone 8 in the cytosol. S-adenosylmethione:2-demthylmenaquinone methyltransferase (menaquinone 8), encoded by IG7_RS15380 or IG7_RS02465.
- 1,4-Dihydroxy-2-naphthoate + proton + all-trans-Octaprenyl diphosphate → 2-Demethylmenaquinol 8 + Carbon dioxide + Diphosphate in the cytosol. 1,4-dihydroxy-2-naphthoate octaprenyltransferase (EC 2.5.1.74), encoded by WP_002015811.1.
- 2-Demethylmenaquinol 8 + S-Adenosyl-L-methionine → S-Adenosyl-L-homocysteine + proton + Menaquinol 8 in the cytosol. S-adenosylmethione:2-demthylmenaquinole methyltransferase (menaquinone 8) (EC 2.1.1.163), no gene assigned.
- 2-Oxoglutarate + proton + Isochorismate ⇌ 2-Succinyl-6-hydroxy-2,4-cyclohexadiene-1-carboxylate + Carbon dioxide + Pyruvate in the cytosol. 2 succinyl 6 hydroxy 2 4 cyclohexadiene 1 carboxylate synthase (EC 4.2.99.20, 2.2.1.9), no gene assigned.
- 2-Succinyl-6-hydroxy-2,4-cyclohexadiene-1-carboxylate → Water + o-Succinylbenzoate in the cytosol. O-succinylbenzoate-CoA synthase (EC 4.2.1.-), encoded by 1053203.3.4725.peg.
- ATP + Coenzyme A + o-Succinylbenzoate → AMP + Diphosphate + O-Succinylbenzoyl-CoA in the cytosol. o-succinylbenzoate-CoA ligase (EC 6.2.1.26), encoded by 1053203.3.4726.peg.
- proton + O-Succinylbenzoyl-CoA → 1,4-Dihydroxy-2-naphthoyl-CoA + Water in the cytosol. 1,4-dihydroxy-2-naphthoyl-CoA synthase, encoded by IG7_RS22945 or (IG7_RS11760 or WP_002017011.1).
- 1,4-Dihydroxy-2-naphthoyl-CoA + Water → Coenzyme A + 1,4-Dihydroxy-2-naphthoate + proton in the cytosol. 1,4-dihydroxy-2-naphthoyl-CoA hydrolase, encoded by 1053203.3.4769.peg.
- O-Succinylbenzoyl-CoA → Coenzyme A + 1,4-Dihydroxy-2-naphthoate in the cytosol. naphthoate synthase (EC 4.1.3.36), encoded by 1053203.3.4727.peg.
- chorismate ⇌ Isochorismate in the cytosol. isochorismate synthase (EC 5.4.99.6), encoded by 1053203.3.4730.peg.
- 2-Oxoglutarate + proton + Isochorismate → 2-Succinyl-5-enolpyruvyl-6-hydroxy-3-cyclohexene-1-carboxylate + Carbon dioxide in the cytosol. 2-succinyl-5-enolpyruvyl-6-hydroxy-3-cyclohexene-1-carboxylic-acid synthase (EC 2.2.1.9), encoded by 1053203.3.4729.peg.
- 2-Succinyl-5-enolpyruvyl-6-hydroxy-3-cyclohexene-1-carboxylate → 2-Succinyl-6-hydroxy-2,4-cyclohexadiene-1-carboxylate + Pyruvate in the cytosol. 2-succinyl-6-hydroxy-2,4-cyclohexadiene-1-carboxylate synthase (EC 4.2.99.20), encoded by 1053203.3.4728.peg or 1053203.3.5243.peg.